One subsystem of metaCycRxns (SysBioChalmers/RAVEN), a genome-scale metabolic model of an organism or community that the file does not name: 7 reactions.

1. RXN-2002
   Cinnamoyl-CoA + H2O → Hydroxycinnamoyl-CoA

2. R244-RXN
   Hydroxycinnamoyl-CoA + NADP → Benzoyl acetyl-CoA + NADPH + H+

3. rxn03796
   CoA + Benzoyl acetyl-CoA → Acetyl-CoA + Benzoyl-CoA

4. benzoyl-CoA:benzyl alcohol O-benzoyltransferase, EC 2.3.1.196
   Benzoyl-CoA + Phenylcarbinol → CoA + BENZOIC ACID PHENYLMETHYLESTER
   Evidence: PMID 12226525, 15286288

5. RXN-11272
   BENZOIC ACID PHENYLMETHYLESTER + H2O ⇌ Benzoate + Phenylcarbinol + H+
   Evidence: PMID 15286288

6. Benzoate:CoA ligase (AMP-forming), EC 6.2.1.25
   ATP + Benzoate + CoA → AMP + Benzoyl-CoA + PPi

7. RXN-2005
   Benzoyl-CoA + H2O → Benzoate + CoA + H+

Subsystem: benzoate biosynthesis I (CoA-dependent, beta-oxidative)